methylerythritol phosphate pathway II in an organism or community that the file does not name
Subsystem of C_beijerinckii_791 (DriesClose/Validation-PaRMMoSaHN), a genome-scale metabolic model of an organism or community that the file does not name. It holds 13 reactions and 8 genes.

reaction | equation | compartment | EC | gene rule | PMID
rxn03907_c0: CTP: 2-C-Methyl-D-erythritol 4-phosphate cytidylyltransferase | CTP + 2-C-methyl-D-erythritol4-phosphate ⇌ PPi + 4--cytidine5-diphospho-2-C-methyl-D-erythritol | cytosol | 2.7.7.60 | HFBJIN_00805 | -
rxn03908_c0: ATP:4-(Cytidine 5'-diphospho)-2-C-methyl-D-erythritol 2-phosphotransferase | ATP + 4--cytidine5-diphospho-2-C-methyl-D-erythritol → H+ + ADP + 2-phospho-4--cytidine5-diphospho-2-C-methyl-D-erythritol | cytosol | 2.7.1.148 | HFBJIN_02250 | -
rxn03910_c0: 2-Phospho-4-(cytidine 5'-diphospho)-2-C-methyl-D-erythritol CMP-lyase (cyclizing) | 2-phospho-4--cytidine5-diphospho-2-C-methyl-D-erythritol → CMP + 2-C-methyl-D-erythritol2-4-cyclodiphosphate | cytosol | 4.6.1.12 | HFBJIN_01505 | -
rxn06991_c0: (E)-4-hydroxy-3-methylbut-2-en-1-yl-diphosphate:protein-disulfide | 2-C-methyl-D-erythritol2-4-cyclodiphosphate + Protein dithiol → H2O + 1-Hydroxy-2-methyl-2-butenyl 4-diphosphate + Protein disulfide | cytosol | 1.17.7.1, 1.17.4.3 | HFBJIN_06730 | -
rxn04113_c0: isopentenyl-diphosphate:NAD(P)+ oxidoreductase | H+ + NADPH + 1-Hydroxy-2-methyl-2-butenyl 4-diphosphate → H2O + NADP + Isopentenyldiphosphate | cytosol | 1.17.7.4, 1.17.1.2 | HFBJIN_13280 | -
rxn00830_c0: Isopentenyl-diphosphate delta3-delta2-isomerase | Isopentenyldiphosphate ⇌ DMAPP | cytosol | 5.3.3.2 | HFBJIN_15970 | -
rxn08352_c0: 1-hydroxy-2-methyl-2-(E)-butenyl 4-diphosphate reductase (dmpp) | H2O + NAD + DMAPP → H+ + NADH + 1-Hydroxy-2-methyl-2-butenyl 4-diphosphate | cytosol | 1.17.7.4, 1.17.1.2 | HFBJIN_13280 | -
rxn04996_c0: dimethyallyl diphosphate:NADP+ oxidoreductase | H+ + NADPH + 1-Hydroxy-2-methyl-2-butenyl 4-diphosphate → H2O + NADP + DMAPP | cytosol | 1.17.7.4, 1.17.1.2 | HFBJIN_13280 | -
rxn08756_c0: isopentenyl-diphosphate:NAD+ oxidoreductase | H+ + NADH + 1-Hydroxy-2-methyl-2-butenyl 4-diphosphate → H2O + NAD + Isopentenyldiphosphate | cytosol | 1.17.7.4, 1.17.1.2 | HFBJIN_13280 | -
rxn26477_c0: (E)-4-hydroxy-3-methylbut-2-enyl-diphosphate synthase | 2 H+ + 2-C-methyl-D-erythritol2-4-cyclodiphosphate + 2 Reducedferredoxin → H2O + 1-Hydroxy-2-methyl-2-butenyl 4-diphosphate + 2 Oxidizedferredoxin | cytosol | 1.17.7.3 | HFBJIN_06730 | -
rxn03909_c0: 1-Deoxy-D-xylulose-5-phosphate pyruvate-lyase (carboxylating) | H+ + Pyruvate + Glyceraldehyde3-phosphate → CO2 + 1-deoxy-D-xylulose5-phosphate | cytosol | 2.2.1.7, 4.1.3.37 | HFBJIN_08795 | -
rxn03958_c0: 1-Deoxy-D-xylulose-5-phosphate isomeroreductase | NADP + 2-C-methyl-D-erythritol4-phosphate ⇌ H+ + NADPH + 1-deoxy-D-xylulose5-phosphate | cytosol | 1.1.1.267 | HFBJIN_06720 | -
rxn13773_c0: Isopentenyl phosphate isomerase | Isopentenyl phosphate ⇌ DMAP | cytosol | 5.3.3.2 | HFBJIN_15970 | -

Genes: HFBJIN_15970, HFBJIN_00805, HFBJIN_02250, HFBJIN_08795, HFBJIN_01505, HFBJIN_06720, HFBJIN_13280, HFBJIN_06730